Glucosinolate biosynthesis in Bdellovibrio exovorus JSS
Subsystem of Path2Models BMID000000142753, a genome-scale metabolic model of Bdellovibrio exovorus JSS. It holds 3 reactions and 2 genes.
The model assigns no subsystems; reactions are grouped by the KEGG pathway of their KEGG reaction, so a group may be only a fragment of its pathway. Arrows are two-way because the pipeline did not curate directions.

1. L-Valine:2-oxoglutarate aminotransferase (MNXR32586_i), EC 2.6.1.42, 2.6.1.6
   3-methyl-2-oxobutanoate + L-glutamate ⇌ L-valine zwitterion + 2-oxoglutarate  (intracellular)
   Genes: A11Q_1695 or A11Q_1315

2. L-Isoleucine:2-oxoglutarate aminotransferase (MNXR31743_i), EC 2.6.1.42, 2.6.1.67
   2-oxoglutarate + L-isoleucine zwitterion ⇌ (S)-3-methyl-2-oxovalerate + L-glutamate  (intracellular)
   Genes: A11Q_1695 or A11Q_1315

3. L-Leucine:2-oxoglutarate aminotransferase (MNXR31792_i), EC 2.6.1.42, 2.6.1.6, 2.6.1.67
   4-methyl-2-oxopentanoate + L-glutamate ⇌ L-leucine zwitterion + 2-oxoglutarate  (intracellular)
   Genes: A11Q_1695 or A11Q_1315

Genes: A11Q_1695, A11Q_1315